Riboflavin metabolism in Lactiplantibacillus plantarum WCFS1
Subsystem of LPL_RA6 (Devlin-Moyer/macaw), a genome-scale metabolic model of Lactiplantibacillus plantarum WCFS1. It holds 10 reactions and 21 genes.

- 3 H2O + GTP ⇌ Diphosphate + Formate + 2,5-Diamino-6-(5-phospho-D-ribosylamino)pyrimidin-4(3H)-one in the system. GTP 7,8-8,9-dihydrolase (diphosphate-forming) (EC 3.5.4.25), encoded by lp_1437.
- D-Ribulose 5-phosphate ⇌ Formate + L-3,4-Dihydroxybutan-2-one 4-phosphate in the system. D-ribulose 5-phosphate formate-lyase (L-3,4-dihydroxybutan-2-one 4-phosphate-forming) (EC 4.1.99.12), encoded by lp_1437.
- 5-Amino-6-(1-D-ribitylamino)uracil + L-3,4-Dihydroxybutan-2-one 4-phosphate ⇌ 2 H2O + Orthophosphate + 6,7-Dimethyl-8-(D-ribityl)lumazine in the system. 5-amino-6-(D-ribitylamino)uracil butanedionetransferase (EC 2.5.1.78), encoded by lp_1438.
- 2 6,7-Dimethyl-8-(D-ribityl)lumazine ⇌ Riboflavin + 5-Amino-6-(1-D-ribitylamino)uracil in the system. 6,7-Dimethyl-8-(1-D-ribityl)lumazine:6,7-dimethyl-8-(1-D-ribityl)lumazine 2,3-butanediyltransferase (EC 2.5.1.9), encoded by lp_1436.
- H2O + FMN ⇌ Orthophosphate + Riboflavin in the system. riboflavin-5-phosphate phosphohydrolase (EC 3.1.3.2, 3.1.3.102), encoded by lp_0395 or lp_2913 or lp_1876 or lp_0824 or lp_2601.
- ATP + Riboflavin ⇌ ADP + FMN in the system. ATP:riboflavin 5'-phosphotransferase (EC 2.7.1.26), encoded by lp_2031 or lp_0850.
- ATP + FMN ⇌ Diphosphate + FAD in the system. ATP:FMN adenylyltransferase (EC 2.7.7.2), encoded by lp_2031 or lp_0850.
- NAD+ + Reduced FMN ⇌ NADH + FMN + H+ in the system. FMNH2:NAD+ oxidoreductase (EC 1.5.1.36, 1.5.1.39, 1.5.1.41, 1.5.1.42), encoded by lp_0829.
- NADP+ + Reduced FMN ⇌ NADPH + FMN + H+ in the system. FMNH2:NADP+ oxidoreductase (EC 1.5.1.38, 1.5.1.39, 1.5.1.-), encoded by lp_0829.
- H2O + 5-Amino-6-(5'-phospho-D-ribitylamino)uracil ⇌ Orthophosphate + 5-Amino-6-(1-D-ribitylamino)uracil in the system. 5-amino-6-(5-phospho-D-ribitylamino)uracil phosphohydrolase (EC 3.1.3.104), encoded by lp_0395 or lp_2913 or lp_1876 or lp_0824 or lp_0805 or lp_0475 or lp_2787 or lp_3237 or lp_2601 or lp_2759 or lp_1723 or lp_3537 or lp_0397 or lp_0026 or lp_1353.